One subsystem of Astrocyte with PAP GSMM (SchroederLabWSU/ecMMU1868-TPS), a genome-scale metabolic model of Mus musculus: 6163 reactions and 291 genes (part 16 of 38).

2129. Organic anion transporter 5 Utilized transport
   Prostaglandin E1 [extracellular] + 8.90119 prot_Q8VDE6 [cytoplasm] → Prostaglandin E1 [cytoplasm]
   Genes: Slc22a26
   MetaNetX MNXR106247

2130. Organic anion transporter 5 Utilized transport (reversible)
   Prostaglandin E1 [cytoplasm] + 1.83435 prot_Q8BWE8 [cytoplasm] → Prostaglandin E1 [extracellular]
   Genes: Slc22a28
   MetaNetX MNXR106247

2131. Organic anion transporter 5 Utilized transport
   Prostaglandin E1 [extracellular] + 3.72868 prot_A0JNU1 [cytoplasm] → Prostaglandin E1 [cytoplasm]
   Genes: Slc22a29
   MetaNetX MNXR106247

2132. Organic anion transporter 5 Utilized transport
   Prostaglandin E1 [extracellular] + 3.82507 prot_Q810T7 [cytoplasm] → Prostaglandin E1 [cytoplasm]
   Genes: Slc22a30
   MetaNetX MNXR106247

2133. Organic anion transporter 5 Utilized transport
   Prostaglandin E1 [extracellular] + 1.83435 prot_Q8BWE8 [cytoplasm] → Prostaglandin E1 [cytoplasm]
   Genes: Slc22a28
   MetaNetX MNXR106247

2134. Resistance-Nodulation-Cell Division (RND) TCDB:2.A.60.1.2
   Reduced Glutathione [cytoplasm] + Bicarbonate [cytoplasm] + Prostaglandin F2Alpha [extracellular] + 2.03531 prot_Q3TED0 [cytoplasm] → Reduced Glutathione [extracellular] + Bicarbonate [extracellular] + Prostaglandin F2Alpha [cytoplasm]
   Genes: Slco2a1
   MetaNetX MNXR106228

2135. Prostaglandin uniport (reversible)
   Prostaglandin F2Alpha [cytoplasm] + 7.33015 prot_O70577 [cytoplasm] → Prostaglandin F2Alpha [extracellular]
   Genes: Slc22a2
   MetaNetX MNXR103204

2136. Prostaglandin uniport
   Prostaglandin F2Alpha [extracellular] + 7.33015 prot_O70577 [cytoplasm] → Prostaglandin F2Alpha [cytoplasm]
   Genes: Slc22a2
   MetaNetX MNXR103204

2137. Prostaglandin uniport (reversible)
   Prostaglandin F2Alpha [cytoplasm] + 29.948 prot_A0A3B2WB35 [cytoplasm] → Prostaglandin F2Alpha [extracellular]
   Genes: Slc22a1
   MetaNetX MNXR103204

2138. Prostaglandin uniport
   Prostaglandin F2Alpha [extracellular] + 29.948 prot_A0A3B2WB35 [cytoplasm] → Prostaglandin F2Alpha [cytoplasm]
   Genes: Slc22a1
   MetaNetX MNXR103204

2139. Resistance-Nodulation-Cell Division (RND) TCDB:2.A.60.1.5
   Glutathionyl-Leuc4 [cytoplasm] + Bicarbonate [cytoplasm] + Prostaglandin F2Alpha [extracellular] + 0.0292857 prot_Q8BZU3 [cytoplasm] → Glutathionyl-Leuc4 [extracellular] + Bicarbonate [extracellular] + Prostaglandin F2Alpha [cytoplasm]
   Genes: Slco2b1
   MetaNetX MNXR106190

2140. Resistance-Nodulation-Cell Division (RND) TCDB:2.A.60.1.5
   1-(S-Glutathionyl)-2,4-Dinitrobenzene [cytoplasm] + Bicarbonate [cytoplasm] + Prostaglandin F2Alpha [extracellular] + 0.0090418 prot_Q8BZU3 [cytoplasm] → 1-(S-Glutathionyl)-2,4-Dinitrobenzene [extracellular] + Bicarbonate [extracellular] + Prostaglandin F2Alpha [cytoplasm]
   Genes: Slco2b1
   MetaNetX MNXR106191

2141. Resistance-Nodulation-Cell Division (RND) TCDB:2.A.60.1.5
   S-Glutathionyl-Ethacrynic-Acid [cytoplasm] + Bicarbonate [cytoplasm] + Prostaglandin F2Alpha [extracellular] + 0.0292857 prot_Q8BZU3 [cytoplasm] → S-Glutathionyl-Ethacrynic-Acid [extracellular] + Bicarbonate [extracellular] + Prostaglandin F2Alpha [cytoplasm]
   Genes: Slco2b1
   MetaNetX MNXR106192

2142. Resistance-Nodulation-Cell Division (RND) TCDB:2.A.60.1.2
   Reduced Glutathione [cytoplasm] + Bicarbonate [cytoplasm] + Prostaglandin H2 [extracellular] + 2.03531 prot_Q3TED0 [cytoplasm] → Reduced Glutathione [extracellular] + Bicarbonate [extracellular] + Prostaglandin H2 [cytoplasm]
   Genes: Slco2a1
   MetaNetX MNXR106231

2143. Organic anion transporter 5 Utilized transport (reversible)
   Prostaglandin H2 [cytoplasm] + 2.84552 prot_Q76M72 [cytoplasm] → Prostaglandin H2 [extracellular]
   Genes: Slc22a27
   MetaNetX MNXR106252

2144. Resistance-Nodulation-Cell Division (RND) TCDB:2.A.60.1.5
   Glutathionyl-Leuc4 [cytoplasm] + Bicarbonate [cytoplasm] + Prostaglandin H2 [extracellular] + 0.0292857 prot_Q8BZU3 [cytoplasm] → Glutathionyl-Leuc4 [extracellular] + Bicarbonate [extracellular] + Prostaglandin H2 [cytoplasm]
   Genes: Slco2b1
   MetaNetX MNXR106199

2145. Organic anion transporter 5 Utilized transport (reversible)
   Prostaglandin H2 [cytoplasm] + 6.83319 prot_Q8VCA0 [cytoplasm] → Prostaglandin H2 [extracellular]
   Genes: Slc22a19
   MetaNetX MNXR106252

2146. Resistance-Nodulation-Cell Division (RND) TCDB:2.A.60.1.5
   1-(S-Glutathionyl)-2,4-Dinitrobenzene [cytoplasm] + Bicarbonate [cytoplasm] + Prostaglandin H2 [extracellular] + 0.0090418 prot_Q8BZU3 [cytoplasm] → 1-(S-Glutathionyl)-2,4-Dinitrobenzene [extracellular] + Bicarbonate [extracellular] + Prostaglandin H2 [cytoplasm]
   Genes: Slco2b1
   MetaNetX MNXR106200

2147. Organic anion transporter 5 Utilized transport (reversible)
   Prostaglandin H2 [cytoplasm] + 11.1377 prot_Q8VDE6 [cytoplasm] → Prostaglandin H2 [extracellular]
   Genes: Slc22a26
   MetaNetX MNXR106252

2148. Resistance-Nodulation-Cell Division (RND) TCDB:2.A.60.1.5
   S-Glutathionyl-Ethacrynic-Acid [cytoplasm] + Bicarbonate [cytoplasm] + Prostaglandin H2 [extracellular] + 0.0292857 prot_Q8BZU3 [cytoplasm] → S-Glutathionyl-Ethacrynic-Acid [extracellular] + Bicarbonate [extracellular] + Prostaglandin H2 [cytoplasm]
   Genes: Slco2b1
   MetaNetX MNXR106201

2149. Organic anion transporter 5 Utilized transport (reversible)
   Prostaglandin H2 [cytoplasm] + 1.69124 prot_A0JNU1 [cytoplasm] → Prostaglandin H2 [extracellular]
   Genes: Slc22a29
   MetaNetX MNXR106252

2150. Organic anion transporter 5 Utilized transport
   Prostaglandin H2 [extracellular] + 2.84552 prot_Q76M72 [cytoplasm] → Prostaglandin H2 [cytoplasm]
   Genes: Slc22a27
   MetaNetX MNXR106252

2151. Organic anion transporter 5 Utilized transport (reversible)
   Prostaglandin H2 [cytoplasm] + 2.23825 prot_Q810T7 [cytoplasm] → Prostaglandin H2 [extracellular]
   Genes: Slc22a30
   MetaNetX MNXR106252

2152. Organic anion transporter 5 Utilized transport
   Prostaglandin H2 [extracellular] + 6.83319 prot_Q8VCA0 [cytoplasm] → Prostaglandin H2 [cytoplasm]
   Genes: Slc22a19
   MetaNetX MNXR106252

2153. Organic anion transporter 5 Utilized transport (reversible)
   Prostaglandin H2 [cytoplasm] + 1.31112 prot_Q8BWE8 [cytoplasm] → Prostaglandin H2 [extracellular]
   Genes: Slc22a28
   MetaNetX MNXR106252

2154. Organic anion transporter 5 Utilized transport
   Prostaglandin H2 [extracellular] + 11.1377 prot_Q8VDE6 [cytoplasm] → Prostaglandin H2 [cytoplasm]
   Genes: Slc22a26
   MetaNetX MNXR106252

2155. Organic anion transporter 5 Utilized transport
   Prostaglandin H2 [extracellular] + 1.69124 prot_A0JNU1 [cytoplasm] → Prostaglandin H2 [cytoplasm]
   Genes: Slc22a29
   MetaNetX MNXR106252

2156. Organic anion transporter 5 Utilized transport
   Prostaglandin H2 [extracellular] + 2.23825 prot_Q810T7 [cytoplasm] → Prostaglandin H2 [cytoplasm]
   Genes: Slc22a30
   MetaNetX MNXR106252

2157. Organic anion transporter 5 Utilized transport
   Prostaglandin H2 [extracellular] + 1.31112 prot_Q8BWE8 [cytoplasm] → Prostaglandin H2 [cytoplasm]
   Genes: Slc22a28
   MetaNetX MNXR106252

2158. Resistance-Nodulation-Cell Division (RND) TCDB:2.A.60.1.2
   Reduced Glutathione [cytoplasm] + Bicarbonate [cytoplasm] + Prostaglandin I2 [extracellular] + 2.03531 prot_Q3TED0 [cytoplasm] → Reduced Glutathione [extracellular] + Bicarbonate [extracellular] + Prostaglandin I2 [cytoplasm]
   Genes: Slco2a1
   MetaNetX MNXR106232

2159. Formation of Prostaglandin I2
   Prostaglandin I2 + 0.915963 prot_standard → 15-Keto-Prostaglandin F2A  (cytoplasm)

2160. Formation of Prostaglandin I2 (reversible)
   15-Keto-Prostaglandin F2A + 0.915963 prot_standard → Prostaglandin I2  (cytoplasm)

2161. Organic anion transporter 5 Utilized transport (reversible)
   Prostaglandin I2 [cytoplasm] + 3.57671 prot_Q76M72 [cytoplasm] → Prostaglandin I2 [extracellular]
   Genes: Slc22a27
   MetaNetX MNXR103207

2162. Resistance-Nodulation-Cell Division (RND) TCDB:2.A.60.1.5
   Glutathionyl-Leuc4 [cytoplasm] + Bicarbonate [cytoplasm] + Prostaglandin I2 [extracellular] + 0.0292857 prot_Q8BZU3 [cytoplasm] → Glutathionyl-Leuc4 [extracellular] + Bicarbonate [extracellular] + Prostaglandin I2 [cytoplasm]
   Genes: Slco2b1
   MetaNetX MNXR106202

2163. Organic anion transporter 5 Utilized transport (reversible)
   Prostaglandin I2 [cytoplasm] + 19.4755 prot_Q8VCA0 [cytoplasm] → Prostaglandin I2 [extracellular]
   Genes: Slc22a19
   MetaNetX MNXR103207

2164. Resistance-Nodulation-Cell Division (RND) TCDB:2.A.60.1.5
   1-(S-Glutathionyl)-2,4-Dinitrobenzene [cytoplasm] + Bicarbonate [cytoplasm] + Prostaglandin I2 [extracellular] + 0.0090418 prot_Q8BZU3 [cytoplasm] → 1-(S-Glutathionyl)-2,4-Dinitrobenzene [extracellular] + Bicarbonate [extracellular] + Prostaglandin I2 [cytoplasm]
   Genes: Slco2b1
   MetaNetX MNXR106203

2165. Organic anion transporter 5 Utilized transport (reversible)
   Prostaglandin I2 [cytoplasm] + 7.89252 prot_Q8VDE6 [cytoplasm] → Prostaglandin I2 [extracellular]
   Genes: Slc22a26
   MetaNetX MNXR103207

2166. Resistance-Nodulation-Cell Division (RND) TCDB:2.A.60.1.5
   S-Glutathionyl-Ethacrynic-Acid [cytoplasm] + Bicarbonate [cytoplasm] + Prostaglandin I2 [extracellular] + 0.0292857 prot_Q8BZU3 [cytoplasm] → S-Glutathionyl-Ethacrynic-Acid [extracellular] + Bicarbonate [extracellular] + Prostaglandin I2 [cytoplasm]
   Genes: Slco2b1
   MetaNetX MNXR106204

2167. Organic anion transporter 5 Utilized transport (reversible)
   Prostaglandin I2 [cytoplasm] + 3.07825 prot_A0JNU1 [cytoplasm] → Prostaglandin I2 [extracellular]
   Genes: Slc22a29
   MetaNetX MNXR103207

2168. Organic anion transporter 5 Utilized transport
   Prostaglandin I2 [extracellular] + 3.57671 prot_Q76M72 [cytoplasm] → Prostaglandin I2 [cytoplasm]
   Genes: Slc22a27
   MetaNetX MNXR103207

2169. Organic anion transporter 5 Utilized transport (reversible)
   Prostaglandin I2 [cytoplasm] + 3.31523 prot_Q810T7 [cytoplasm] → Prostaglandin I2 [extracellular]
   Genes: Slc22a30
   MetaNetX MNXR103207

2170. Organic anion transporter 5 Utilized transport
   Prostaglandin I2 [extracellular] + 19.4755 prot_Q8VCA0 [cytoplasm] → Prostaglandin I2 [cytoplasm]
   Genes: Slc22a19
   MetaNetX MNXR103207

2171. Organic anion transporter 5 Utilized transport (reversible)
   Prostaglandin I2 [cytoplasm] + 2.10967 prot_Q8BWE8 [cytoplasm] → Prostaglandin I2 [extracellular]
   Genes: Slc22a28
   MetaNetX MNXR103207

2172. Organic anion transporter 5 Utilized transport
   Prostaglandin I2 [extracellular] + 7.89252 prot_Q8VDE6 [cytoplasm] → Prostaglandin I2 [cytoplasm]
   Genes: Slc22a26
   MetaNetX MNXR103207

2173. Organic anion transporter 5 Utilized transport
   Prostaglandin I2 [extracellular] + 3.07825 prot_A0JNU1 [cytoplasm] → Prostaglandin I2 [cytoplasm]
   Genes: Slc22a29
   MetaNetX MNXR103207

2174. Organic anion transporter 5 Utilized transport
   Prostaglandin I2 [extracellular] + 3.31523 prot_Q810T7 [cytoplasm] → Prostaglandin I2 [cytoplasm]
   Genes: Slc22a30
   MetaNetX MNXR103207

2175. Organic anion transporter 5 Utilized transport
   Prostaglandin I2 [extracellular] + 2.10967 prot_Q8BWE8 [cytoplasm] → Prostaglandin I2 [cytoplasm]
   Genes: Slc22a28
   MetaNetX MNXR103207

2176. Ursodeoxycholic acid 3-sulfate transport via bicarbonate countertransport
   Bicarbonate [cytoplasm] + 0.0292857 prot_Q8BZU3 [cytoplasm] + Ursodeoxycholic acid 3-sulfate [extracellular] → Bicarbonate [extracellular] + Ursodeoxycholic acid 3-sulfate [cytoplasm]
   Genes: Slco2b1

2177. Ursodeoxycholic acid 3-sulfate ABC bile acid transporter
   Adenosine Triphosphate [cytoplasm] + Water [cytoplasm] + 10.218 prot_Q9CVX4 [cytoplasm] + Ursodeoxycholic acid 3-sulfate [cytoplasm] → Adenosine Diphosphate [cytoplasm] + Proton [cytoplasm] + Orthophosphate [cytoplasm] + Ursodeoxycholic acid 3-sulfate [extracellular]
   Genes: Abcc3

2178. Ursodeoxycholic acid 3-sulfate ABC bile acid transporter
   Adenosine Triphosphate [cytoplasm] + Water [cytoplasm] + 174.285 prot_E9Q236 [cytoplasm] + Ursodeoxycholic acid 3-sulfate [cytoplasm] → Adenosine Diphosphate [cytoplasm] + Proton [cytoplasm] + Orthophosphate [cytoplasm] + Ursodeoxycholic acid 3-sulfate [extracellular]
   Genes: Abcc4

2179. Ursodeoxycholic acid 3-sulfate ABC bile acid transporter
   Adenosine Triphosphate [cytoplasm] + Water [cytoplasm] + 16.5655 prot_Q9JL42 [cytoplasm] + Ursodeoxycholic acid 3-sulfate [cytoplasm] → Adenosine Diphosphate [cytoplasm] + Proton [cytoplasm] + Orthophosphate [cytoplasm] + Ursodeoxycholic acid 3-sulfate [extracellular]
   Genes: Abcc2

2180. Ursodeoxycholic acid 3-sulfate ABC bile acid transporter
   Adenosine Triphosphate [cytoplasm] + Water [cytoplasm] + 6.92911 prot_A0A0N4SWA2 [cytoplasm] + Ursodeoxycholic acid 3-sulfate [cytoplasm] → Adenosine Diphosphate [cytoplasm] + Proton [cytoplasm] + Orthophosphate [cytoplasm] + Ursodeoxycholic acid 3-sulfate [extracellular]
   Genes: Abcg2

2181. Resistance-Nodulation-Cell Division (RND) TCDB:2.A.60.1.14
   Glutathionyl-Leuc4 [cytoplasm] + Bicarbonate [cytoplasm] + 364.949 prot_Q99K89 [cytoplasm] + Taurochenodeoxycholate [extracellular] → Glutathionyl-Leuc4 [extracellular] + Bicarbonate [extracellular] + Taurochenodeoxycholate [cytoplasm]
   Genes: Slco1a5
   MetaNetX MNXR106060

2182. Bile acid intracellular transport (reversible)
   Taurochenodeoxycholate [cytoplasm] → Taurochenodeoxycholate [extracellular]
   MetaNetX MNXR104750

2183. Bile acid intracellular transport
   Taurochenodeoxycholate [extracellular] → Taurochenodeoxycholate [cytoplasm]
   MetaNetX MNXR104750

2184. ATP-binding Cassette (ABC) TCDB:3.A.1.201.2
   Adenosine Triphosphate [cytoplasm] + Water [cytoplasm] + 533.018 prot_Q9JL39 [cytoplasm] + Taurochenodeoxycholate [cytoplasm] → Adenosine Diphosphate [cytoplasm] + Proton [cytoplasm] + Orthophosphate [cytoplasm] + Taurochenodeoxycholate [extracellular]
   Genes: Abcb11
   Rhea 50064, 50065; MetaNetX MNXR105431

2185. Glycoside-Pentoside-Hexuronide (GPH):Cation Symporter TCDB:2.A.28.1.1
   2 Sodium [extracellular] + 682.433 prot_A0A8V5KH54 [cytoplasm] + Taurochenodeoxycholate [extracellular] → 2 Sodium [cytoplasm] + Taurochenodeoxycholate [cytoplasm]
   Genes: Slc10a1
   MetaNetX MNXR105479

2186. Resistance-Nodulation-Cell Division (RND) TCDB:2.A.60.1.14
   1-(S-Glutathionyl)-2,4-Dinitrobenzene [cytoplasm] + Bicarbonate [cytoplasm] + 0.567566 prot_Q99K89 [cytoplasm] + Taurochenodeoxycholate [extracellular] → 1-(S-Glutathionyl)-2,4-Dinitrobenzene [extracellular] + Bicarbonate [extracellular] + Taurochenodeoxycholate [cytoplasm]
   Genes: Slco1a5
   MetaNetX MNXR106061

2187. Resistance-Nodulation-Cell Division (RND) TCDB:2.A.60.1.14
   S-Glutathionyl-Ethacrynic-Acid [cytoplasm] + Bicarbonate [cytoplasm] + 364.949 prot_Q99K89 [cytoplasm] + Taurochenodeoxycholate [extracellular] → S-Glutathionyl-Ethacrynic-Acid [extracellular] + Bicarbonate [extracellular] + Taurochenodeoxycholate [cytoplasm]
   Genes: Slco1a5
   MetaNetX MNXR106062

2188. Resistance-Nodulation-Cell Division (RND) TCDB:2.A.60.1.14
   Lithocholate [extracellular] + S-Glutathionyl-Ethacrynic-Acid [cytoplasm] + Bicarbonate [cytoplasm] + 827.944 prot_Q99K89 [cytoplasm] → Lithocholate [cytoplasm] + S-Glutathionyl-Ethacrynic-Acid [extracellular] + Bicarbonate [extracellular]
   Genes: Slco1a5
   MetaNetX MNXR106065

2189. Resistance-Nodulation-Cell Division (RND) TCDB:2.A.60.1.14
   Taurolithocholate [extracellular] + Glutathionyl-Leuc4 [cytoplasm] + Bicarbonate [cytoplasm] + 332.169 prot_Q99K89 [cytoplasm] → Taurolithocholate [cytoplasm] + Glutathionyl-Leuc4 [extracellular] + Bicarbonate [extracellular]
   Genes: Slco1a5
   MetaNetX MNXR106066

2190. Resistance-Nodulation-Cell Division (RND) TCDB:2.A.60.1.14
   Taurolithocholate [extracellular] + 1-(S-Glutathionyl)-2,4-Dinitrobenzene [cytoplasm] + Bicarbonate [cytoplasm] + 0.567566 prot_Q99K89 [cytoplasm] → Taurolithocholate [cytoplasm] + 1-(S-Glutathionyl)-2,4-Dinitrobenzene [extracellular] + Bicarbonate [extracellular]
   Genes: Slco1a5
   MetaNetX MNXR106067

2191. Resistance-Nodulation-Cell Division (RND) TCDB:2.A.60.1.14
   Taurolithocholate [extracellular] + S-Glutathionyl-Ethacrynic-Acid [cytoplasm] + Bicarbonate [cytoplasm] + 332.169 prot_Q99K89 [cytoplasm] → Taurolithocholate [cytoplasm] + S-Glutathionyl-Ethacrynic-Acid [extracellular] + Bicarbonate [extracellular]
   Genes: Slco1a5
   MetaNetX MNXR106068

2192. Resistance-Nodulation-Cell Division (RND) TCDB:2.A.60.1.14
   Glycolithocholate [extracellular] + Glutathionyl-Leuc4 [cytoplasm] + Bicarbonate [cytoplasm] + 518.432 prot_Q99K89 [cytoplasm] → Glycolithocholate [cytoplasm] + Glutathionyl-Leuc4 [extracellular] + Bicarbonate [extracellular]
   Genes: Slco1a5
   MetaNetX MNXR106069

2193. Resistance-Nodulation-Cell Division (RND) TCDB:2.A.60.1.14
   Glycolithocholate [extracellular] + 1-(S-Glutathionyl)-2,4-Dinitrobenzene [cytoplasm] + Bicarbonate [cytoplasm] + 0.567566 prot_Q99K89 [cytoplasm] → Glycolithocholate [cytoplasm] + 1-(S-Glutathionyl)-2,4-Dinitrobenzene [extracellular] + Bicarbonate [extracellular]
   Genes: Slco1a5
   MetaNetX MNXR106070

2194. Resistance-Nodulation-Cell Division (RND) TCDB:2.A.60.1.14
   Glycolithocholate [extracellular] + S-Glutathionyl-Ethacrynic-Acid [cytoplasm] + Bicarbonate [cytoplasm] + 518.432 prot_Q99K89 [cytoplasm] → Glycolithocholate [cytoplasm] + S-Glutathionyl-Ethacrynic-Acid [extracellular] + Bicarbonate [extracellular]
   Genes: Slco1a5
   MetaNetX MNXR106071

2195. Resistance-Nodulation-Cell Division (RND) TCDB:2.A.60.1.14
   Ursodeoxycholate [extracellular] + S-Glutathionyl-Ethacrynic-Acid [cytoplasm] + Bicarbonate [cytoplasm] + 1459.8 prot_Q99K89 [cytoplasm] → Ursodeoxycholate [cytoplasm] + S-Glutathionyl-Ethacrynic-Acid [extracellular] + Bicarbonate [extracellular]
   Genes: Slco1a5
   MetaNetX MNXR106074

2196. Resistance-Nodulation-Cell Division (RND) TCDB:2.A.60.1.14
   Tauroursodeoxycholate [extracellular] + Glutathionyl-Leuc4 [cytoplasm] + Bicarbonate [cytoplasm] + 538.565 prot_Q99K89 [cytoplasm] → Tauroursodeoxycholate [cytoplasm] + Glutathionyl-Leuc4 [extracellular] + Bicarbonate [extracellular]
   Genes: Slco1a5
   MetaNetX MNXR106075

2197. Resistance-Nodulation-Cell Division (RND) TCDB:2.A.60.1.14
   Tauroursodeoxycholate [extracellular] + 1-(S-Glutathionyl)-2,4-Dinitrobenzene [cytoplasm] + Bicarbonate [cytoplasm] + 0.567566 prot_Q99K89 [cytoplasm] → Tauroursodeoxycholate [cytoplasm] + 1-(S-Glutathionyl)-2,4-Dinitrobenzene [extracellular] + Bicarbonate [extracellular]
   Genes: Slco1a5
   MetaNetX MNXR106076

2198. Resistance-Nodulation-Cell Division (RND) TCDB:2.A.60.1.14
   Tauroursodeoxycholate [extracellular] + S-Glutathionyl-Ethacrynic-Acid [cytoplasm] + Bicarbonate [cytoplasm] + 538.565 prot_Q99K89 [cytoplasm] → Tauroursodeoxycholate [cytoplasm] + S-Glutathionyl-Ethacrynic-Acid [extracellular] + Bicarbonate [extracellular]
   Genes: Slco1a5
   MetaNetX MNXR106077

2199. Resistance-Nodulation-Cell Division (RND) TCDB:2.A.60.1.14
   Glycoursodeoxycholate [extracellular] + Glutathionyl-Leuc4 [cytoplasm] + Bicarbonate [cytoplasm] + 462.269 prot_Q99K89 [cytoplasm] → Glycoursodeoxycholate [cytoplasm] + Glutathionyl-Leuc4 [extracellular] + Bicarbonate [extracellular]
   Genes: Slco1a5
   MetaNetX MNXR106078

2200. Resistance-Nodulation-Cell Division (RND) TCDB:2.A.60.1.14
   Glycoursodeoxycholate [extracellular] + 1-(S-Glutathionyl)-2,4-Dinitrobenzene [cytoplasm] + Bicarbonate [cytoplasm] + 0.567566 prot_Q99K89 [cytoplasm] → Glycoursodeoxycholate [cytoplasm] + 1-(S-Glutathionyl)-2,4-Dinitrobenzene [extracellular] + Bicarbonate [extracellular]
   Genes: Slco1a5
   MetaNetX MNXR106079

2201. Resistance-Nodulation-Cell Division (RND) TCDB:2.A.60.1.14
   Glycoursodeoxycholate [extracellular] + S-Glutathionyl-Ethacrynic-Acid [cytoplasm] + Bicarbonate [cytoplasm] + 462.269 prot_Q99K89 [cytoplasm] → Glycoursodeoxycholate [cytoplasm] + S-Glutathionyl-Ethacrynic-Acid [extracellular] + Bicarbonate [extracellular]
   Genes: Slco1a5
   MetaNetX MNXR106080

2202. Resistance-Nodulation-Cell Division (RND) TCDB:2.A.60.1.14
   Sulfoglycolithocholate [extracellular] + Glutathionyl-Leuc4 [cytoplasm] + Bicarbonate [cytoplasm] + 342.421 prot_Q99K89 [cytoplasm] → Sulfoglycolithocholate [cytoplasm] + Glutathionyl-Leuc4 [extracellular] + Bicarbonate [extracellular]
   Genes: Slco1a5
   MetaNetX MNXR106081

2203. Resistance-Nodulation-Cell Division (RND) TCDB:2.A.60.1.14
   Sulfoglycolithocholate [extracellular] + 1-(S-Glutathionyl)-2,4-Dinitrobenzene [cytoplasm] + Bicarbonate [cytoplasm] + 0.567566 prot_Q99K89 [cytoplasm] → Sulfoglycolithocholate [cytoplasm] + 1-(S-Glutathionyl)-2,4-Dinitrobenzene [extracellular] + Bicarbonate [extracellular]
   Genes: Slco1a5
   MetaNetX MNXR106082

2204. Resistance-Nodulation-Cell Division (RND) TCDB:2.A.60.1.14
   Sulfoglycolithocholate [extracellular] + S-Glutathionyl-Ethacrynic-Acid [cytoplasm] + Bicarbonate [cytoplasm] + 342.421 prot_Q99K89 [cytoplasm] → Sulfoglycolithocholate [cytoplasm] + S-Glutathionyl-Ethacrynic-Acid [extracellular] + Bicarbonate [extracellular]
   Genes: Slco1a5
   MetaNetX MNXR106083

2205. Resistance-Nodulation-Cell Division (RND) TCDB:2.A.60.1.14
   Sulfotaurolithocholate [extracellular] + Glutathionyl-Leuc4 [cytoplasm] + Bicarbonate [cytoplasm] + 2521.46 prot_Q99K89 [cytoplasm] → Sulfotaurolithocholate [cytoplasm] + Glutathionyl-Leuc4 [extracellular] + Bicarbonate [extracellular]
   Genes: Slco1a5
   MetaNetX MNXR106084

2206. Resistance-Nodulation-Cell Division (RND) TCDB:2.A.60.1.14
   Sulfotaurolithocholate [extracellular] + 1-(S-Glutathionyl)-2,4-Dinitrobenzene [cytoplasm] + Bicarbonate [cytoplasm] + 0.567566 prot_Q99K89 [cytoplasm] → Sulfotaurolithocholate [cytoplasm] + 1-(S-Glutathionyl)-2,4-Dinitrobenzene [extracellular] + Bicarbonate [extracellular]
   Genes: Slco1a5
   MetaNetX MNXR106085

2207. Resistance-Nodulation-Cell Division (RND) TCDB:2.A.60.1.14
   Sulfotaurolithocholate [extracellular] + S-Glutathionyl-Ethacrynic-Acid [cytoplasm] + Bicarbonate [cytoplasm] + 2521.46 prot_Q99K89 [cytoplasm] → Sulfotaurolithocholate [cytoplasm] + S-Glutathionyl-Ethacrynic-Acid [extracellular] + Bicarbonate [extracellular]
   Genes: Slco1a5
   MetaNetX MNXR106086

2208. Resistance-Nodulation-Cell Division (RND) TCDB:2.A.60.1.14
   Glutathionyl-Leuc4 [cytoplasm] + Bilirubin [extracellular] + Bicarbonate [cytoplasm] + 2.36555 prot_Q99K89 [cytoplasm] → Glutathionyl-Leuc4 [extracellular] + Bilirubin [cytoplasm] + Bicarbonate [extracellular]
   Genes: Slco1a5
   MetaNetX MNXR106100

2209. Resistance-Nodulation-Cell Division (RND) TCDB:2.A.60.1.14
   1-(S-Glutathionyl)-2,4-Dinitrobenzene [cytoplasm] + Bilirubin [extracellular] + Bicarbonate [cytoplasm] + 0.567566 prot_Q99K89 [cytoplasm] → 1-(S-Glutathionyl)-2,4-Dinitrobenzene [extracellular] + Bilirubin [cytoplasm] + Bicarbonate [extracellular]
   Genes: Slco1a5
   MetaNetX MNXR106101

2210. Resistance-Nodulation-Cell Division (RND) TCDB:2.A.60.1.14
   S-Glutathionyl-Ethacrynic-Acid [cytoplasm] + Bilirubin [extracellular] + Bicarbonate [cytoplasm] + 2.36555 prot_Q99K89 [cytoplasm] → S-Glutathionyl-Ethacrynic-Acid [extracellular] + Bilirubin [cytoplasm] + Bicarbonate [extracellular]
   Genes: Slco1a5
   MetaNetX MNXR106102

2211. Resistance-Nodulation-Cell Division (RND) TCDB:2.A.60.1.14
   Glutathionyl-Leuc4 [cytoplasm] + Bicarbonate [cytoplasm] + 1155.67 prot_Q99K89 [cytoplasm] + L-Thyroxine [extracellular] → Glutathionyl-Leuc4 [extracellular] + Bicarbonate [extracellular] + L-Thyroxine [cytoplasm]
   Genes: Slco1a5
   MetaNetX MNXR106103

2212. T4 transport via facilitated diffusion (reversible)
   35.6046 prot_O70324 [cytoplasm] + L-Thyroxine [cytoplasm] → L-Thyroxine [extracellular]
   Genes: Slc16a2
   MetaNetX MNXR104856

2213. T4 transport via facilitated diffusion
   35.6046 prot_O70324 [cytoplasm] + L-Thyroxine [extracellular] → L-Thyroxine [cytoplasm]
   Genes: Slc16a2
   MetaNetX MNXR104856

2214. Resistance-Nodulation-Cell Division (RND) TCDB:2.A.60.1.14
   1-(S-Glutathionyl)-2,4-Dinitrobenzene [cytoplasm] + Bicarbonate [cytoplasm] + 0.567566 prot_Q99K89 [cytoplasm] + L-Thyroxine [extracellular] → 1-(S-Glutathionyl)-2,4-Dinitrobenzene [extracellular] + Bicarbonate [extracellular] + L-Thyroxine [cytoplasm]
   Genes: Slco1a5
   MetaNetX MNXR106104

2215. Resistance-Nodulation-Cell Division (RND) TCDB:2.A.60.1.14
   S-Glutathionyl-Ethacrynic-Acid [cytoplasm] + Bicarbonate [cytoplasm] + 1155.67 prot_Q99K89 [cytoplasm] + L-Thyroxine [extracellular] → S-Glutathionyl-Ethacrynic-Acid [extracellular] + Bicarbonate [extracellular] + L-Thyroxine [cytoplasm]
   Genes: Slco1a5
   MetaNetX MNXR106105

2216. Resistance-Nodulation-Cell Division (RND) TCDB:2.A.60.1.14
   Glutathionyl-Leuc4 [cytoplasm] + Bicarbonate [cytoplasm] + 956.418 prot_Q99K89 [cytoplasm] + 3,3,5-Triiodo-L-Thyronine [extracellular] → Glutathionyl-Leuc4 [extracellular] + Bicarbonate [extracellular] + 3,3,5-Triiodo-L-Thyronine [cytoplasm]
   Genes: Slco1a5
   MetaNetX MNXR106106

2217. T3 transport via facilitated diffusion (reversible)
   35.7649 prot_O70324 [cytoplasm] + 3,3,5-Triiodo-L-Thyronine [cytoplasm] → 3,3,5-Triiodo-L-Thyronine [extracellular]
   Genes: Slc16a2
   MetaNetX MNXR104939

2218. T3 transport via facilitated diffusion
   35.7649 prot_O70324 [cytoplasm] + 3,3,5-Triiodo-L-Thyronine [extracellular] → 3,3,5-Triiodo-L-Thyronine [cytoplasm]
   Genes: Slc16a2
   MetaNetX MNXR104939

2219. Resistance-Nodulation-Cell Division (RND) TCDB:2.A.60.1.14
   1-(S-Glutathionyl)-2,4-Dinitrobenzene [cytoplasm] + Bicarbonate [cytoplasm] + 0.567566 prot_Q99K89 [cytoplasm] + 3,3,5-Triiodo-L-Thyronine [extracellular] → 1-(S-Glutathionyl)-2,4-Dinitrobenzene [extracellular] + Bicarbonate [extracellular] + 3,3,5-Triiodo-L-Thyronine [cytoplasm]
   Genes: Slco1a5
   MetaNetX MNXR106107

2220. Resistance-Nodulation-Cell Division (RND) TCDB:2.A.60.1.14
   S-Glutathionyl-Ethacrynic-Acid [cytoplasm] + Bicarbonate [cytoplasm] + 956.418 prot_Q99K89 [cytoplasm] + 3,3,5-Triiodo-L-Thyronine [extracellular] → S-Glutathionyl-Ethacrynic-Acid [extracellular] + Bicarbonate [extracellular] + 3,3,5-Triiodo-L-Thyronine [cytoplasm]
   Genes: Slco1a5
   MetaNetX MNXR106108

2221. Resistance-Nodulation-Cell Division (RND) TCDB:2.A.60.1.14
   Glutathionyl-Leuc4 [cytoplasm] + Bicarbonate [cytoplasm] + Prostaglandin E2 [extracellular] + 478.209 prot_Q99K89 [cytoplasm] → Glutathionyl-Leuc4 [extracellular] + Bicarbonate [extracellular] + Prostaglandin E2 [cytoplasm]
   Genes: Slco1a5
   MetaNetX MNXR106112

2222. Prostaglandin uniport (reversible)
   Prostaglandin E2 [cytoplasm] + 7.55223 prot_O70577 [cytoplasm] → Prostaglandin E2 [extracellular]
   Genes: Slc22a2
   MetaNetX MNXR103202

2223. Prostaglandin uniport
   Prostaglandin E2 [extracellular] + 7.55223 prot_O70577 [cytoplasm] → Prostaglandin E2 [cytoplasm]
   Genes: Slc22a2
   MetaNetX MNXR103202

2224. Prostaglandin uniport (reversible)
   Prostaglandin E2 [cytoplasm] + 26.4051 prot_A0A3B2WB35 [cytoplasm] → Prostaglandin E2 [extracellular]
   Genes: Slc22a1
   MetaNetX MNXR103202

2225. Prostaglandin uniport
   Prostaglandin E2 [extracellular] + 26.4051 prot_A0A3B2WB35 [cytoplasm] → Prostaglandin E2 [cytoplasm]
   Genes: Slc22a1
   MetaNetX MNXR103202

2226. Prostaglandine E2 transport (ATP-dependent)
   Adenosine Triphosphate [cytoplasm] + Water [cytoplasm] + Prostaglandin E2 [cytoplasm] + 119.152 prot_E9Q236 [cytoplasm] → Adenosine Diphosphate [cytoplasm] + Proton [cytoplasm] + Orthophosphate [cytoplasm] + Prostaglandin E2 [extracellular]
   Genes: Abcc4
   MetaNetX MNXR103203

2227. Resistance-Nodulation-Cell Division (RND) TCDB:2.A.60.1.14
   1-(S-Glutathionyl)-2,4-Dinitrobenzene [cytoplasm] + Bicarbonate [cytoplasm] + Prostaglandin E2 [extracellular] + 0.567566 prot_Q99K89 [cytoplasm] → 1-(S-Glutathionyl)-2,4-Dinitrobenzene [extracellular] + Bicarbonate [extracellular] + Prostaglandin E2 [cytoplasm]
   Genes: Slco1a5
   MetaNetX MNXR106113

2228. Resistance-Nodulation-Cell Division (RND) TCDB:2.A.60.1.14
   S-Glutathionyl-Ethacrynic-Acid [cytoplasm] + Bicarbonate [cytoplasm] + Prostaglandin E2 [extracellular] + 478.209 prot_Q99K89 [cytoplasm] → S-Glutathionyl-Ethacrynic-Acid [extracellular] + Bicarbonate [extracellular] + Prostaglandin E2 [cytoplasm]
   Genes: Slco1a5
   MetaNetX MNXR106114

2229. Resistance-Nodulation-Cell Division (RND) TCDB:2.A.60.1.5
   S-Glutathionyl-Ethacrynic-Acid [cytoplasm] + Arachidonate [extracellular] + Bicarbonate [cytoplasm] + 0.0187648 prot_Q8BZU3 [cytoplasm] → S-Glutathionyl-Ethacrynic-Acid [extracellular] + Arachidonate [cytoplasm] + Bicarbonate [extracellular]
   Genes: Slco2b1
   MetaNetX MNXR106117

2230. Resistance-Nodulation-Cell Division (RND) TCDB:2.A.60.1.5
   Glutathionyl-Leuc4 [cytoplasm] + Bicarbonate [cytoplasm] + Leukotriene C4 [extracellular] + 0.0119495 prot_Q8BZU3 [cytoplasm] → Glutathionyl-Leuc4 [extracellular] + Bicarbonate [extracellular] + Leukotriene C4 [cytoplasm]
   Genes: Slco2b1
   MetaNetX MNXR106118

2231. Organic anion transporter 5 Utilized transport (reversible)
   Leukotriene C4 [cytoplasm] + 1.08301 prot_Q76M72 [cytoplasm] → Leukotriene C4 [extracellular]
   Genes: Slc22a27
   MetaNetX MNXR106233

2232. Leukotriene Transport by ABCa8
   Adenosine Triphosphate [cytoplasm] + Water [cytoplasm] + Leukotriene C4 [extracellular] + 13.6122 prot_Q8K440 [cytoplasm] → Adenosine Diphosphate [cytoplasm] + Proton [cytoplasm] + Leukotriene C4 [cytoplasm] + Orthophosphate [cytoplasm]
   Genes: Abca8b

2233. Organic anion transporter 5 Utilized transport (reversible)
   Leukotriene C4 [cytoplasm] + 2.08634 prot_Q8VCA0 [cytoplasm] → Leukotriene C4 [extracellular]
   Genes: Slc22a19
   MetaNetX MNXR106233

2234. Resistance-Nodulation-Cell Division (RND) TCDB:2.A.60.1.5
   1-(S-Glutathionyl)-2,4-Dinitrobenzene [cytoplasm] + Bicarbonate [cytoplasm] + Leukotriene C4 [extracellular] + 0.0090418 prot_Q8BZU3 [cytoplasm] → 1-(S-Glutathionyl)-2,4-Dinitrobenzene [extracellular] + Bicarbonate [extracellular] + Leukotriene C4 [cytoplasm]
   Genes: Slco2b1
   MetaNetX MNXR106119

2235. Organic anion transporter 5 Utilized transport (reversible)
   Leukotriene C4 [cytoplasm] + 4.39068 prot_Q8VDE6 [cytoplasm] → Leukotriene C4 [extracellular]
   Genes: Slc22a26
   MetaNetX MNXR106233

2236. Resistance-Nodulation-Cell Division (RND) TCDB:2.A.60.1.5
   S-Glutathionyl-Ethacrynic-Acid [cytoplasm] + Bicarbonate [cytoplasm] + Leukotriene C4 [extracellular] + 0.0119495 prot_Q8BZU3 [cytoplasm] → S-Glutathionyl-Ethacrynic-Acid [extracellular] + Bicarbonate [extracellular] + Leukotriene C4 [cytoplasm]
   Genes: Slco2b1
   MetaNetX MNXR106120

2237. Organic anion transporter 5 Utilized transport (reversible)
   Leukotriene C4 [cytoplasm] + 0.458601 prot_A0JNU1 [cytoplasm] → Leukotriene C4 [extracellular]
   Genes: Slc22a29
   MetaNetX MNXR106233

2238. Organic anion transporter 5 Utilized transport
   Leukotriene C4 [extracellular] + 1.08301 prot_Q76M72 [cytoplasm] → Leukotriene C4 [cytoplasm]
   Genes: Slc22a27
   MetaNetX MNXR106233

2239. Organic anion transporter 5 Utilized transport (reversible)
   Leukotriene C4 [cytoplasm] + 0.871631 prot_Q810T7 [cytoplasm] → Leukotriene C4 [extracellular]
   Genes: Slc22a30
   MetaNetX MNXR106233

2240. Organic anion transporter 5 Utilized transport
   Leukotriene C4 [extracellular] + 2.08634 prot_Q8VCA0 [cytoplasm] → Leukotriene C4 [cytoplasm]
   Genes: Slc22a19
   MetaNetX MNXR106233

2241. Organic anion transporter 5 Utilized transport (reversible)
   Leukotriene C4 [cytoplasm] + 0.388473 prot_Q8BWE8 [cytoplasm] → Leukotriene C4 [extracellular]
   Genes: Slc22a28
   MetaNetX MNXR106233

2242. Organic anion transporter 5 Utilized transport
   Leukotriene C4 [extracellular] + 4.39068 prot_Q8VDE6 [cytoplasm] → Leukotriene C4 [cytoplasm]
   Genes: Slc22a26
   MetaNetX MNXR106233

2243. Organic anion transporter 5 Utilized transport
   Leukotriene C4 [extracellular] + 0.458601 prot_A0JNU1 [cytoplasm] → Leukotriene C4 [cytoplasm]
   Genes: Slc22a29
   MetaNetX MNXR106233

2244. Organic anion transporter 5 Utilized transport
   Leukotriene C4 [extracellular] + 0.871631 prot_Q810T7 [cytoplasm] → Leukotriene C4 [cytoplasm]
   Genes: Slc22a30
   MetaNetX MNXR106233

2245. Organic anion transporter 5 Utilized transport
   Leukotriene C4 [extracellular] + 0.388473 prot_Q8BWE8 [cytoplasm] → Leukotriene C4 [cytoplasm]
   Genes: Slc22a28
   MetaNetX MNXR106233

2246. Resistance-Nodulation-Cell Division (RND) TCDB:2.A.60.1.5
   Glutathionyl-Leuc4 [cytoplasm] + Bicarbonate [cytoplasm] + Leukotriene D4 [extracellular] + 0.0101633 prot_Q8BZU3 [cytoplasm] → Glutathionyl-Leuc4 [extracellular] + Bicarbonate [extracellular] + Leukotriene D4 [cytoplasm]
   Genes: Slco2b1
   MetaNetX MNXR106130

2247. Leukotriene D4 transport (reversible)
   Leukotriene D4 [cytoplasm] → Leukotriene D4 [extracellular]
   MetaNetX MNXR101047

2248. Leukotriene D4 transport
   Leukotriene D4 [extracellular] → Leukotriene D4 [cytoplasm]
   MetaNetX MNXR101047

2249. Resistance-Nodulation-Cell Division (RND) TCDB:2.A.60.1.5
   1-(S-Glutathionyl)-2,4-Dinitrobenzene [cytoplasm] + Bicarbonate [cytoplasm] + Leukotriene D4 [extracellular] + 0.0090418 prot_Q8BZU3 [cytoplasm] → 1-(S-Glutathionyl)-2,4-Dinitrobenzene [extracellular] + Bicarbonate [extracellular] + Leukotriene D4 [cytoplasm]
   Genes: Slco2b1
   MetaNetX MNXR106131

2250. Resistance-Nodulation-Cell Division (RND) TCDB:2.A.60.1.5
   S-Glutathionyl-Ethacrynic-Acid [cytoplasm] + Bicarbonate [cytoplasm] + Leukotriene D4 [extracellular] + 0.0101633 prot_Q8BZU3 [cytoplasm] → S-Glutathionyl-Ethacrynic-Acid [extracellular] + Bicarbonate [extracellular] + Leukotriene D4 [cytoplasm]
   Genes: Slco2b1
   MetaNetX MNXR106132

2251. Leukotriene A4 transmembrane (homo sapiens) transport (reversible)
   Leukotriene A4 [cytoplasm] + 0.796366 prot_Q76M72 [cytoplasm] → Leukotriene A4 [extracellular]
   Genes: Slc22a27
   MetaNetX MNXR101044

2252. Leukotriene A4 transmembrane (homo sapiens) transport
   Leukotriene A4 [extracellular] + 0.796366 prot_Q76M72 [cytoplasm] → Leukotriene A4 [cytoplasm]
   Genes: Slc22a27
   MetaNetX MNXR101044

2253. Leukotriene A4 transmembrane (homo sapiens) transport (reversible)
   Leukotriene A4 [cytoplasm] + 1.81509 prot_Q8VCA0 [cytoplasm] → Leukotriene A4 [extracellular]
   Genes: Slc22a19
   MetaNetX MNXR101044

2254. Leukotriene A4 transmembrane (homo sapiens) transport
   Leukotriene A4 [extracellular] + 1.81509 prot_Q8VCA0 [cytoplasm] → Leukotriene A4 [cytoplasm]
   Genes: Slc22a19
   MetaNetX MNXR101044

2255. Leukotriene A4 transmembrane (homo sapiens) transport (reversible)
   Leukotriene A4 [cytoplasm] + 5.90572 prot_Q8VDE6 [cytoplasm] → Leukotriene A4 [extracellular]
   Genes: Slc22a26
   MetaNetX MNXR101044

2256. Leukotriene A4 transmembrane (homo sapiens) transport
   Leukotriene A4 [extracellular] + 5.90572 prot_Q8VDE6 [cytoplasm] → Leukotriene A4 [cytoplasm]
   Genes: Slc22a26
   MetaNetX MNXR101044

2257. Leukotriene A4 transmembrane (homo sapiens) transport (reversible)
   Leukotriene A4 [cytoplasm] + 0.327462 prot_A0JNU1 [cytoplasm] → Leukotriene A4 [extracellular]
   Genes: Slc22a29
   MetaNetX MNXR101044

2258. Leukotriene A4 transmembrane (homo sapiens) transport
   Leukotriene A4 [extracellular] + 0.327462 prot_A0JNU1 [cytoplasm] → Leukotriene A4 [cytoplasm]
   Genes: Slc22a29
   MetaNetX MNXR101044

2259. Leukotriene A4 transmembrane (homo sapiens) transport (reversible)
   Leukotriene A4 [cytoplasm] + 0.640935 prot_Q810T7 [cytoplasm] → Leukotriene A4 [extracellular]
   Genes: Slc22a30
   MetaNetX MNXR101044

2260. Leukotriene A4 transmembrane (homo sapiens) transport
   Leukotriene A4 [extracellular] + 0.640935 prot_Q810T7 [cytoplasm] → Leukotriene A4 [cytoplasm]
   Genes: Slc22a30
   MetaNetX MNXR101044

2261. Leukotriene A4 transmembrane (homo sapiens) transport (reversible)
   Leukotriene A4 [cytoplasm] + 0.279184 prot_Q8BWE8 [cytoplasm] → Leukotriene A4 [extracellular]
   Genes: Slc22a28
   MetaNetX MNXR101044

2262. Leukotriene A4 transmembrane (homo sapiens) transport
   Leukotriene A4 [extracellular] + 0.279184 prot_Q8BWE8 [cytoplasm] → Leukotriene A4 [cytoplasm]
   Genes: Slc22a28
   MetaNetX MNXR101044

2263. Resistance-Nodulation-Cell Division (RND) TCDB:2.A.60.1.5
   Glutathionyl-Leuc4 [cytoplasm] + Bicarbonate [cytoplasm] + Leukotriene A4 [extracellular] + 0.00758937 prot_Q8BZU3 [cytoplasm] → Glutathionyl-Leuc4 [extracellular] + Bicarbonate [extracellular] + Leukotriene A4 [cytoplasm]
   Genes: Slco2b1
   MetaNetX MNXR106139

2264. Resistance-Nodulation-Cell Division (RND) TCDB:2.A.60.1.5
   1-(S-Glutathionyl)-2,4-Dinitrobenzene [cytoplasm] + Bicarbonate [cytoplasm] + Leukotriene A4 [extracellular] + 0.00758937 prot_Q8BZU3 [cytoplasm] → 1-(S-Glutathionyl)-2,4-Dinitrobenzene [extracellular] + Bicarbonate [extracellular] + Leukotriene A4 [cytoplasm]
   Genes: Slco2b1
   MetaNetX MNXR106140

2265. Resistance-Nodulation-Cell Division (RND) TCDB:2.A.60.1.5
   S-Glutathionyl-Ethacrynic-Acid [cytoplasm] + Bicarbonate [cytoplasm] + Leukotriene A4 [extracellular] + 0.00758937 prot_Q8BZU3 [cytoplasm] → S-Glutathionyl-Ethacrynic-Acid [extracellular] + Bicarbonate [extracellular] + Leukotriene A4 [cytoplasm]
   Genes: Slco2b1
   MetaNetX MNXR106141

2266. Transport of W-Hydroxyl Arachidonic Acid, Active Transport
   Adenosine Triphosphate [cytoplasm] + Water [cytoplasm] + W-Hydroxyl Arachidonic Acid [cytoplasm] → Adenosine Diphosphate [cytoplasm] + Proton [cytoplasm] + Orthophosphate [cytoplasm] + W-Hydroxyl Arachidonic Acid [extracellular]

2267. Resistance-Nodulation-Cell Division (RND) TCDB:2.A.60.1.5
   Glutathionyl-Leuc4 [cytoplasm] + Bicarbonate [cytoplasm] + 0.0292857 prot_Q8BZU3 [cytoplasm] + W-Hydroxyl Arachidonic Acid [extracellular] → Glutathionyl-Leuc4 [extracellular] + Bicarbonate [extracellular] + W-Hydroxyl Arachidonic Acid [cytoplasm]
   Genes: Slco2b1
   MetaNetX MNXR106133

2268. Organic anion transporter 5 Utilized transport (reversible)
   1.8638 prot_Q76M72 [cytoplasm] + W-Hydroxyl Arachidonic Acid [cytoplasm] → W-Hydroxyl Arachidonic Acid [extracellular]
   Genes: Slc22a27
   MetaNetX MNXR106235

Subsystem: Transport, extracellular